One subsystem of S1SBMLmodel (csiharath/Mitocore_Calpainopathy), a genome-scale metabolic model of Homo sapiens: 3 reactions and 4 genes.

1. G6PPer alpha-D-Glucose 6-phosphate + H2O --> alpha-D-Glucose + Orthophosphate, EC 3.1.3.9
   H2O + D-Glucose 6-phosphate -> Orthophosphate + D-Glucose  (cytosol)
   Genes: G6PC1 Closed in the default model.

2. FBP beta-D-Fructose 1,6-bisphosphate + H2O --> beta-D-Fructose 6-phosphate + Orthophosphate, EC 3.1.3.11
   Orthophosphate + D-Fructose 6-phosphate -> H2O + D-Fructose 1,6-bisphosphate  (cytosol)
   Genes: FBP1 or FBP2

3. PEPCK GTP + oxaloacetate --> GDP + phosphoenolpyruvate + CO2, EC 4.1.1.32
   Oxaloacetate + GTP -> CO2 + Phosphoenolpyruvate + GDP  (cytosol)
   Genes: PCK1

Genes: G6PC1, FBP1, FBP2, PCK1

Subsystem: Gluconeogenesis